Methylocella (SergioBordel/ModelsMethanotrophs): Xylene degradation
Organism: an organism or community that the file does not name
3 reactions and 2 genes.
The model file names no subsystems; reactions are grouped by the subsystem or pathway that their identifiers have in BiGG, VMH, KEGG or MetaCyc, so a group may be only a fragment of its pathway.

1. 4-hydroxy-2-oxopentanoate aldolase(p-xylene), EC 4.1.3.-, 4.1.3.39, 4.1.3.43
   Pyruvate + Propanal <-> 4-Hydroxy-2-oxohexanoate  (cytosol_0)
   Genes: 6666666_._455589_._peg_._1720

2. 4-Methylcatechol:oxygen 2,3-oxidoreductase(decyclizing), EC 1.13.11.2
   O2 + 4-Methylcatechol <-> H+ + 2-Hydroxy-5-methyl-cis,cis-muconic semialdehyde  (cytosol_0)
   Genes: 6666666_._455589_._peg_._1715

3. 3-Methylcatechol:oxygen 2,3-oxidoreductase(decyclizing), EC 1.13.11.2
   O2 + 3-Methylcatechol <-> H+ + 2-Hydroxy-6-oxo-hept-2,4-dienoate  (cytosol_0)
   Genes: 6666666_._455589_._peg_._1715